YT_bin_34_pep (JianfengLiu1/Biohydrogen_GEMs_iMeta): Transport, Outer Membrane Porin
Organism: an organism or community that the file does not name
23 reactions.
The model file names no subsystems; reactions are grouped by the subsystem or pathway that their identifiers have in BiGG, VMH, KEGG or MetaCyc, so a group may be only a fragment of its pathway.

reaction | equation | compartment | EC | gene rule | PMID
CO2tex: CO2 transport via diffusion (extracellular to periplasm) | CO2 [extracellular space] ⇌ CO2 [periplasm] | several | - | none (spontaneous) | -
H2O2tex: Hydrogen peroxide transport via diffusion (external) | Hydrogen peroxide [extracellular space] ⇌ Hydrogen peroxide [periplasm] | several | - | none (spontaneous) | -
H2Otex: H2O transport via diffusion (extracellular to periplasm) | H2O [extracellular space] ⇌ H2O [periplasm] | several | - | none (spontaneous) | -
MEOHtex: Methanol transport via diffusion (extracellular to periplasm) | Methanol [extracellular space] ⇌ Methanol [periplasm] | several | - | none (spontaneous) | -
NH4tex: Ammonia transport via diffusion (extracellular to periplasm) | Ammonium [extracellular space] ⇌ Ammonium [periplasm] | several | - | none (spontaneous) | -
O2tex: Oxygen transport via diffusion (extracellular to periplasm) | O2 [extracellular space] ⇌ O2 [periplasm] | several | - | none (spontaneous) | -
Boundary reactions, extracellular space, both ways: L-alanine-D-glutamate-meso-2,6-diaminoheptanedioate; Agmatine; Calcium; D-Alanine; Decanoate (n-C10:0); Fe2+; Glycerophosphoglycerol; Hydrogen; Hexanoate (n-C6:0); Myo-Inositol; Nickel; Nitrate; Octanoate (n-C8:0); Ornithine; Sulfite; Sulfate; L-Threonine.